Cardiolipin Biosynthesis CL(18:1(9Z)/20:3(11Z,14Z,17Z)/18:4(6Z,9Z,12Z,15Z)/20:3(11Z,14Z,17Z)) (SMP0292870, PW298495)

Organism: Mus musculus
Category: Metabolite Pathway / Metabolic
Propagated by homology from PW217124

Description:
Cardiolipin (CL) is an important component of the inner mitochondrial membrane where it constitutes about 20% of the total lipid composition. It is essential for the optimal function of numerous enzymes that are involved in mitochondrial energy metabolism (Wikipedia). Cardiolipin biosynthesis occurs mainly in the mitochondria, but there also exists an alternative synthesis route for CDP-diacylglycerol that takes place in the endoplasmic reticulum. This second route may supplement this pathway. All membrane-localized enzymes are coloured dark green in the image. First, dihydroxyacetone phosphate (or glycerone phosphate) from glycolysis is used by the cytosolic enzyme glycerol-3-phosphate dehydrogenase [NAD(+)] to synthesize sn-glycerol 3-phosphate. Second, the mitochondrial outer membrane enzyme glycerol-3-phosphate acyltransferase esterifies an acyl-group to the sn-1 position of sn-glycerol 3-phosphate to form 1-acyl-sn-glycerol 3-phosphate (lysophosphatidic acid or LPA). Third, the enzyme 1-acyl-sn-glycerol-3-phosphate acyltransferase converts LPA into phosphatidic acid (PA or 1,2-diacyl-sn-glycerol 3-phosphate) by esterifying an acyl-group to the sn-2 position of the glycerol backbone. PA is then transferred to the inner mitochondrial membrane to continue cardiolipin synthesis. Fourth, magnesium-dependent phosphatidate cytidylyltransferase catalyzes the conversion of PA into CDP-diacylglycerol. Fifth, CDP-diacylglycerol--glycerol-3-phosphate 3-phosphatidyltransferase synthesizes phosphatidylglycerophosphate (PGP). Sixth, phosphatidylglycerophosphatase and protein-tyrosine phosphatase dephosphorylates PGP to form phosphatidylglycerol (PG). Last, cardiolipin synthase catalyzes the synthesis of cardiolipin by transferring a phosphatidyl group from a second CDP-diacylglycerol to PG. It requires a divalent metal cation cofactor.

Reactions among these elements:
1. Dihydroxyacetone phosphate + NADH => Glycerol 3-phosphate + NAD; enzyme: Glycerol-3-phosphate dehydrogenase [NAD(+)], cytoplasmic (Gpd1)
2. Oleoyl-CoA + Glycerol 3-phosphate => Coenzyme A + LysoPA(18:1(9Z)/0:0); enzyme: Glycerol-3-phosphate acyltransferase (Gpam), glycerol-3-phosphate acyltransferase

Proteins:
Glycerol-3-phosphate dehydrogenase [NAD(+)], cytoplasmic (Gpd1, P13707); Glycerol-3-phosphate dehydrogenase [NAD(+)], cytoplasmic (Gpd1, Q5DTS5); 1-Acyl-sn-glycerol-3-phosphate acyltransferase epsilon (Agpat5, Q9D1E8); 1-acyl-sn-glycerol-3-phosphate acyltransferase epsilon (Agpat5, Q8CGN6); Phosphatidate cytidylyltransferase 2 (Cds2, Q99L43); Phosphatidate cytidylyltransferase 2 (Cds2, Q6NSU1); CDP-diacylglycerol--glycerol-3-phosphate 3-phosphatidyltransferase, mitochondrial (Pgs1, Q8BHF7); CDP-diacylglycerol--glycerol-3-phosphate 3-phosphatidyltransferase, mitochondrial (Pgs1, Q8R4R7); Phosphatidylglycerophosphatase and protein-tyrosine phosphatase 1 (Ptpmt1, Q66GT5); Phosphatidylglycerophosphatase and protein-tyrosine phosphatase 1 (Ptpmt1, Q9D622); Glycerol-3-phosphate acyltransferase; Cardiolipin synthase

Genes in the diagram:
Gpam, Crls1

Metabolites:
Coenzyme A; Cytidine monophosphate; Cytidine triphosphate; Dihydroxyacetone phosphate; Eicosatrienoyl-CoA; Glycerol 3-phosphate; Hydrogen Ion; LysoPA(18:1(9Z)/0:0); NAD; NADH; Oleoyl-CoA; PG(16:0/16:0); Phosphate; Pyrophosphate; Water

References:
PMID 3027100, PMID 3755721, PMID 3015943, PMID 1721057, PMID 16682971, PMID 16141072